A KEGG organism pathway
Organism: Gossypium hirsutum (upland cotton) (Eukaryotes > Plants > Eudicots > Mallow family)
Genes are placed on KEGG's reference pathway by orthology. The organism may not use every step.

Reactions:
- trans-Cinnamate => 4-Coumarate. trans-Cinnamate + [Reduced NADPH---hemoprotein reductase] + Oxygen <=> 4-Coumarate + [Oxidized NADPH---hemoprotein reductase] + H2O (R02253, EC 1.14.14.91). Catalysed by trans-cinnamate 4-monooxygenase: 107896573, 107913579, 107916264, 107936045, 107957678.
- 6-Hydroxyhexanoic acid => Adipate semialdehyde. 6-Hydroxyhexanoic acid + NADP+ <=> Adipate semialdehyde + NADPH + H+ (R05231, EC 1.1.1.2). Catalysed by alcohol dehydrogenase (NADP+): 107887466, 107888723, 107888724, 107889639, 107892865, 107898840, 107899336, 107899337, 107899341, 107899342, 107909982, 107910674, 107938746, 107940476, 107940477, 107946322, 107948914, 107948915, 107959341, 121209557.
- 1-Hydroxymethylnaphthalene => 1-Naphthaldehyde. 1-Hydroxymethylnaphthalene + NAD+ <=> 1-Naphthaldehyde + NADH + H+ (R06917, EC 1.1.1.1). Catalysed by S-(hydroxymethyl)glutathione dehydrogenase / alcohol dehydrogenase: 107895864, 107908437, 107918101, 107922475, 107925905, 107952602, 107952741, 107956348, 107962418, 107962420, 121218233.
- (2-Naphthyl)methanol => 2-Naphthaldehyde. (2-Naphthyl)methanol + NAD+ <=> 2-Naphthaldehyde + NADH + H+ (R06927, EC 1.1.1.1). Catalysed by S-(hydroxymethyl)glutathione dehydrogenase / alcohol dehydrogenase: 107895864, 107908437, 107918101, 107922475, 107925905, 107952602, 107952741, 107956348, 107962418, 107962420, 121218233.
- Cinnamoyl-CoA => p-Coumaroyl-CoA. Cinnamoyl-CoA + [Reduced NADPH---hemoprotein reductase] + Oxygen <=> p-Coumaroyl-CoA + [Oxidized NADPH---hemoprotein reductase] + H2O (R08815, EC 1.14.14.91). Catalysed by trans-cinnamate 4-monooxygenase: 107896573, 107913579, 107916264, 107936045, 107957678.

The pathway described above: Degradation of aromatic compounds - Gossypium hirsutum (upland cotton)
KEGG pathway ghi01220
Class: Pathway map

Microorganisms are known to be capable of degrading diverse chemical substances including man-made chemicals in the environment that are mostly aromatic compounds. This diagram illustrates combination patterns of reaction modules for biodegradation of aromatic compounds, consisting of three main types of ring dihydroxylation modules, followed by meta- or ortho-cleavage modules, together with an optional preprocessing module for converting methyl group to carboxyl group on the aromatic ring.
